Acinetobacter baumannii ATCC 17978 SEED model (ModelSEED/ProjectNotebooks): Phenylalanine and Tyrosine Branches from Chorismate
Organism: Acinetobacter baumannii ATCC 17978
3 reactions and 3 genes.

- Chorismate -> Prephenate in the cytosol. Chorismate pyruvatemutase (EC 5.4.99.5), encoded by peg.2196 or peg.2387.
- NADP + Prephenate -> NADPH + CO2 + p-hydroxyphenylpyruvate in the cytosol. Prephenate:NADP+ oxidoreductase(decarboxylating) (EC 1.3.1.13), encoded by peg.2386.
- NAD + Prephenate -> NADH + CO2 + p-hydroxyphenylpyruvate in the cytosol. Prephenate:NAD+ oxidoreductase(decarboxylating) (EC 1.3.1.12), encoded by peg.2386.

Genes: peg.2386, peg.2196, peg.2387